One subsystem of 312175.13 (emmamglass/PATHGENN), a genome-scale metabolic model of Leptospira interrogans serovar Bataviae: 8 reactions and 9 genes.
The model file names no subsystems; reactions are grouped by the subsystem or pathway that their identifiers have in BiGG, VMH, KEGG or MetaCyc, so a group may be only a fragment of its pathway.
The model names genes by KEGG entries, such as lil:LA_0130. These are probably homologs, not this organism's own genes.

reaction | equation | compartment | EC | gene rule | PMID
Hydroxymethylpyrimidine Kinase (Phosphorylating) | Toxopyrimidine + ATP ⇌ ADP + H+ + 4-Amino-5-phosphomethyl-2-methylpyrimidine | cytosol | 2.7.1.49 | lil:LA_0130 | -
Hydroxymethylpyrimidine Phosphokinase | 4-Amino-5-phosphomethyl-2-methylpyrimidine + ATP ⇌ ADP + 4-Amino-2-methyl-5-diphosphomethylpyrimidine | cytosol | 2.7.4.7 | lil:LA_0130 | -
Tmp-Ppase | 4-Methyl-5--2-phosphoethyl-thiazole + 4-Amino-2-methyl-5-diphosphomethylpyrimidine + H+ ⇌ Thiamine phosphate + PPi | cytosol | 2.5.1.3 | lil:LA_1991 | -
Rxnqt-4191.D | H2O + Thiamine phosphate → Thiamin + Phosphate + H+ | cytosol | 3.1.3.-, 3.1.3.100, 3.1.3.2 | psuu:Psuf_007680 or lic:LIC_10121 or llm:llmg_1854 or lic:LIC_13193 | -
Thiamin Diphosphate Phosphohydrolase | H2O + TPP ⇌ Phosphate + H+ + Thiamine phosphate | cytosol | 3.6.1.15 | psuu:Psuf_007680 or lic:LIC_10121 or lic:LIC_13193 | -
ATP:thiamin-phosphate phosphotransferase | ATP + Thiamine phosphate → ADP + TPP | cytosol | 2.7.4.16 | lil:LA_3412 | -
1-Deoxy-D-Xylulose-5-Phosphate Synthase | Pyruvate + H+ + Glyceraldehyde3-phosphate → CO2 + 1-deoxy-D-xylulose5-phosphate | cytosol | 2.2.1.7 | lil:LA_3285 | -
Hydroxyethylthiazole Kinase | 4-Methyl-5--2-hydroxyethyl-thiazole + ATP ⇌ ADP + H+ + 4-Methyl-5--2-phosphoethyl-thiazole | cytosol | 2.7.1.50 | lil:LA_3365 | -

Genes: lil:LA_1991, psuu:Psuf_007680, lic:LIC_10121, llm:llmg_1854, lic:LIC_13193, lil:LA_0130, lil:LA_3285, lil:LA_3365, lil:LA_3412

Subsystem: Thiamine metabolism